# Cardiolipin Biosynthesis CL(i-12:0/i-19:0/a-13:0/i-14:0) (SMP0053350, PW054258)

Organism: Homo sapiens
Category: Disease

## Summary
Cardiolipin (CL) is an important component of the inner mitochondrial membrane where it constitutes about 20% of the total lipid composition. It is essential for the optimal function of numerous enzymes that are involved in mitochondrial energy metabolism. (Wikipedia) Cardiolipin biosynthesis occurs mainly in the mitochondria, but there also exists an alternative synthesis route for CDP-diacylglycerol that takes place in the endoplasmic reticulum. This second route may supplement this pathway. All membrane-localized enzymes are coloured dark green in the image. First, dihydroxyacetone phosphate (or glycerone phosphate) from glycolysis is used by the cytosolic enzyme glycerol-3-phosphate dehydrogenase [NAD(+)] to synthesize sn-glycerol 3-phosphate. Second, the mitochondrial outer membrane enzyme glycerol-3-phosphate acyltransferase esterifies an acyl-group to the sn-1 position of sn-glycerol 3-phosphate to form 1-acyl-sn-glycerol 3-phosphate (lysophosphatidic acid or LPA). Third, the enzyme 1-acyl-sn-glycerol-3-phosphate acyltransferase converts LPA into phosphatidic acid (PA or 1,2-diacyl-sn-glycerol 3-phosphate) by esterifying an acyl-group to the sn-2 position of the glycerol backbone. PA is then transferred to the inner mitochondrial membrane to continue cardiolipin synthesis. Fourth, magnesium-dependent phosphatidate cytidylyltransferase catalyzes the conversion of PA into CDP-diacylglycerol. Fifth, CDP-diacylglycerol--glycerol-3-phosphate 3-phosphatidyltransferase synthesizes phosphatidylglycerophosphate (PGP). Sixth, phosphatidylglycerophosphatase and protein-tyrosine phosphatase dephosphorylates PGP to form phosphatidylglycerol (PG). Last, cardiolipin synthase catalyzes the synthesis of cardiolipin by transferring a phosphatidyl group from a second CDP-diacylglycerol to PG. It requires a divalent metal cation cofactor. Newly synthesized cardiolipins undergo remodeling, a process carried out by the enzyme tafazzin. A mutated tafazzin gene disrupts this post-synthetic remodeling and causes Barth syndrome (BTHS), an X-linked human disease (PMID: 16973164). BTHS patients seem to lack acyl specificity and consequently, many potential cardiolipin species can exist (PMID: 16226238).

## Steps
1. NADH + Dihydroxyacetone phosphate + Hydrogen Ion => NAD + Glycerol 3-phosphate; catalysed by Glycerol-3-phosphate dehydrogenase [NAD(+)], cytoplasmic (GPD1)
2. Isododecanoyl-CoA + Glycerol 3-phosphate => Coenzyme A + LPA(i-12:0/0:0); catalysed by Glycerol-3-phosphate acyltransferase 1, mitochondrial (GPAM)
3. LPA(i-12:0/0:0) + Isononadecanoyl-CoA => Coenzyme A + PA(i-12:0/i-19:0); catalysed by 1-acyl-sn-glycerol-3-phosphate acyltransferase epsilon (AGPAT5)
4. Cytidine triphosphate + PA(i-12:0/i-19:0) => CDP-DG(i-12:0/i-19:0) + Pyrophosphate; catalysed by Phosphatidate cytidylyltransferase 2 (CDS2); EC 2.7.7.41
5. CDP-DG(i-12:0/i-19:0) + Glycerol 3-phosphate => Cytidine monophosphate + PGP(i-12:0/i-19:0); catalysed by CDP-diacylglycerol--glycerol-3-phosphate 3-phosphatidyltransferase, mitochondrial (PGS1); EC 2.7.8.5
6. Water + PGP(i-12:0/i-19:0) => PG(i-12:0/i-19:0) + Phosphate; catalysed by Phosphatidylglycerophosphatase and protein-tyrosine phosphatase 1 (PTPMT1)
7. CDP-DG(a-13:0/i-14:0) + PG(i-12:0/i-19:0) => Cytidine monophosphate + CL(i-12:0/i-19:0/a-13:0/i-14:0); catalysed by Cardiolipin synthase (CRLS1)

## Linked pathways
Glycolysis via Dihydroxyacetone phosphate

## Proteins
Phosphatidate cytidylyltransferase 2 (CDS2, O95674); Cardiolipin synthase (CRLS1, Q9UJA2); CDP-diacylglycerol--glycerol-3-phosphate 3-phosphatidyltransferase, mitochondrial (PGS1, Q32NB8); Glycerol-3-phosphate acyltransferase 1, mitochondrial (GPAM, Q9HCL2); Glycerol-3-phosphate dehydrogenase [NAD(+)], cytoplasmic (GPD1, P21695); Phosphatidylglycerophosphatase and protein-tyrosine phosphatase 1 (PTPMT1, Q8WUK0); 1-acyl-sn-glycerol-3-phosphate acyltransferase epsilon (AGPAT5, Q9NUQ2)

## Metabolites
CDP-DG(a-13:0/i-14:0); CDP-DG(i-12:0/i-19:0); CL(i-12:0/i-19:0/a-13:0/i-14:0); Coenzyme A; Cytidine monophosphate; Cytidine triphosphate; Dihydroxyacetone phosphate; Glycerol 3-phosphate; Hydrogen Ion; Isododecanoyl-CoA; Isononadecanoyl-CoA; LPA(i-12:0/0:0); NAD; NADH; PA(i-12:0/i-19:0); PG(i-12:0/i-19:0); PGP(i-12:0/i-19:0); Phosphate; Pyrophosphate; Water

## References
PMID 16678169, PMID 21173190, PMID 22409430, PMID 18238778, PMID 16460752, PMID 24549054, PMID 7772607, PMID 14702039, PMID 17974005